# Biosynthesis of amino acids - Spiroplasma chinense
KEGG pathway schi01230
Organism: Spiroplasma chinense (Prokaryotes > Bacteria > Mycoplasmatota > Spiroplasma)
Derived from the reference map by orthology, which does not show that the pathway is active here.
Class: Pathway map

[Glycolysis, core module involving three-carbon compounds (module M00002, complete in this genome)]
Step 1: Glycerone phosphate <=> D-Glyceraldehyde 3-phosphate. D-Glyceraldehyde 3-phosphate <=> Glycerone phosphate (R01015, EC 5.3.1.1). Catalysed by triosephosphate isomerase (TIM): tpiA (SCHIN_v1c02940).
Step 2: D-Glyceraldehyde 3-phosphate <=> 3-Phospho-D-glyceroyl phosphate. D-Glyceraldehyde 3-phosphate + Orthophosphate + NAD+ <=> 3-Phospho-D-glyceroyl phosphate + NADH + H+ (R01061, EC 1.2.1.12). Catalysed by glyceraldehyde 3-phosphate dehydrogenase (phosphorylating): gap (SCHIN_v1c10120).
Step 3: 3-Phospho-D-glyceroyl phosphate <=> 3-Phospho-D-glycerate. ATP + 3-Phospho-D-glycerate <=> ADP + 3-Phospho-D-glyceroyl phosphate (R01512, EC 2.7.2.3). Catalysed by phosphoglycerate kinase: pgk (SCHIN_v1c10090).
Step 4: 3-Phospho-D-glycerate <=> 2-Phospho-D-glycerate. 2-Phospho-D-glycerate <=> 3-Phospho-D-glycerate (R01518, EC 5.4.2.12). Catalysed by 2,3-bisphosphoglycerate-independent phosphoglycerate mutase: gpmI (SCHIN_v1c02960).
Step 5: 2-Phospho-D-glycerate <=> Phosphoenolpyruvate. 2-Phospho-D-glycerate <=> Phosphoenolpyruvate + H2O (R00658, EC 4.2.1.11). Catalysed by enolase 1/2/3: eno (SCHIN_v1c03310).
Step 6: Phosphoenolpyruvate => Pyruvate. ATP + Pyruvate <=> ADP + Phosphoenolpyruvate (R00200, EC 2.7.1.40). Catalysed by pyruvate kinase: pyk (SCHIN_v1c03390), pyk (SCHIN_v1c03430).

[Pentose phosphate pathway, non-oxidative phase, fructose-6P => ribose-5P (module M00007, partly present)]
Step 1: D-Fructose 6-phosphate + D-Glyceraldehyde 3-phosphate <=> D-Erythrose 4-phosphate + D-Xylulose 5-phosphate (R01067, EC 2.2.1.1). Catalysed by transketolase: tkt (SCHIN_v1c06640).
Step 2: D-Erythrose 4-phosphate + D-Fructose 6-phosphate <=> Sedoheptulose 7-phosphate + D-Glyceraldehyde 3-phosphate. Reaction R08575. No gene is listed for this step.
Step 3: Sedoheptulose 7-phosphate + D-Glyceraldehyde 3-phosphate <=> D-Ribose 5-phosphate + D-Xylulose 5-phosphate (R01641, EC 2.2.1.1). Catalysed by transketolase: tkt.
Step 4: D-Xylulose 5-phosphate <=> D-Ribulose 5-phosphate. D-Ribulose 5-phosphate <=> D-Xylulose 5-phosphate (R01529, EC 5.1.3.1). Catalysed by ribulose-phosphate 3-epimerase: rpe (SCHIN_v1c09910).
Step 5: D-Ribulose 5-phosphate <=> D-Ribose 5-phosphate. D-Ribose 5-phosphate <=> D-Ribulose 5-phosphate (R01056, EC 5.3.1.6). Catalysed by ribose 5-phosphate isomerase B: rpiB (SCHIN_v1c00670).

[Formaldehyde assimilation, ribulose monophosphate pathway (module M00345, partly present)]
Step 1: D-Ribulose 5-phosphate + Formaldehyde <=> D-arabino-Hex-3-ulose 6-phosphate. Reaction R05338. No gene is listed for this step.
Step 2: D-arabino-Hex-3-ulose 6-phosphate <=> D-Fructose 6-phosphate. Reaction R05339. No gene is listed for this step.
Step 3: D-Fructose 6-phosphate <=> D-Fructose 1,6-bisphosphate. ATP + D-Fructose 6-phosphate <=> ADP + D-Fructose 1,6-bisphosphate (R00756, EC 2.7.1.11). Catalysed by 6-phosphofructokinase 1: pfkA (SCHIN_v1c03380).
Step 4: D-Fructose 1,6-bisphosphate <=> D-Glyceraldehyde 3-phosphate. D-Fructose 1,6-bisphosphate <=> Glycerone phosphate + D-Glyceraldehyde 3-phosphate (R01068, EC 4.1.2.13). Catalysed by fructose-bisphosphate aldolase, class II: fbaA (SCHIN_v1c11880).

[Further reactions]
- Pyruvate => (S)-2-Acetolactate. (S)-2-Acetolactate + CO2 <=> 2 Pyruvate (R00226, EC 2.2.1.6). Catalysed by acetolactate synthase I/II/III large subunit: ilvB (SCHIN_v1c02860).
- 2-Oxobutanoate => (S)-2-Aceto-2-hydroxybutanoate. Pyruvate + 2-Oxobutanoate <=> (S)-2-Aceto-2-hydroxybutanoate + CO2 (R08648, EC 2.2.1.6). Catalysed by acetolactate synthase I/II/III large subunit: ilvB.
- N-Succinyl-LL-2,6-diaminoheptanedioate => LL-2,6-Diaminoheptanedioate. N-Succinyl-LL-2,6-diaminoheptanedioate + H2O <=> Succinate + LL-2,6-Diaminoheptanedioate (R02734, EC 3.5.1.18). Catalysed by succinyl-diaminopimelate desuccinylase: SCHIN_v1c03900.
- L-Cystathionine => L-Homocysteine. L-Cystathionine + H2O <=> L-Homocysteine + Ammonia + Pyruvate (R01286, EC 4.4.1.13). Catalysed by cysteine-S-conjugate beta-lyase: patB (SCHIN_v1c04500).
- L-Homocysteine => L-Methionine. 5-Methyltetrahydropteroyltri-L-glutamate + L-Homocysteine <=> Tetrahydropteroyltri-L-glutamate + L-Methionine (R04405, EC 2.1.1.14). Catalysed by 5-methyltetrahydropteroyltriglutamate--homocysteine methyltransferase: metE (SCHIN_v1c03260).
- L-Methionine => S-Adenosyl-L-methionine. Orthophosphate + Diphosphate + S-Adenosyl-L-methionine <=> ATP + L-Methionine + H2O (R00177, EC 2.5.1.6). Catalysed by S-adenosylmethionine synthetase: metK (SCHIN_v1c09570).
- S-Adenosyl-L-homocysteine => S-Ribosyl-L-homocysteine. S-Adenosyl-L-homocysteine + H2O <=> S-Ribosyl-L-homocysteine + Adenine (R00194, EC 3.2.2.9). Catalysed by adenosylhomocysteine nucleosidase: mtn (SCHIN_v1c08360).
- (S)-1-Pyrroline-5-carboxylate => L-Proline. L-Proline + NADP+ <=> (S)-1-Pyrroline-5-carboxylate + NADPH + H+ (R01251, EC 1.5.1.2). Catalysed by pyrroline-5-carboxylate reductase: proC (SCHIN_v1c07610).
- D-Ribose 5-phosphate => 5-Phospho-alpha-D-ribose 1-diphosphate. ATP + D-Ribose 5-phosphate <=> AMP + 5-Phospho-alpha-D-ribose 1-diphosphate (R01049, EC 2.7.6.1). Catalysed by ribose-phosphate pyrophosphokinase: prs (SCHIN_v1c12100).
- L-Aspartate => L-Asparagine. ATP + L-Aspartate + Ammonia <=> AMP + Diphosphate + L-Asparagine (R00483, EC 6.3.1.1). Catalysed by aspartate--ammonia ligase: asnA (SCHIN_v1c00210).
- (S)-1-Pyrroline-5-carboxylate => L-Proline. L-Proline + NAD+ <=> (S)-1-Pyrroline-5-carboxylate + NADH + H+ (R01248, EC 1.5.1.2). Catalysed by pyrroline-5-carboxylate reductase: proC.

[Modules complete in this genome]
- Glycolysis, core module involving three-carbon compounds (M00002)
- PRPP biosynthesis, ribose-5P => PRPP (M00005)
